One subsystem of iCN718 strain model 470.2668, a genome-scale metabolic model of Acinetobacter baumannii strain 470.2668: 3 reactions and 6 genes.

1. L-glutamate transport via ABC system, EC 3.6.3.21
   ATP C10H12N5O13P3 [cytosol] + L-Glutamate [extracellular space] + H2O [cytosol] => ADP C10H12N5O10P2 [cytosol] + L-Glutamate [cytosol] + H+ [cytosol] + Phosphate [cytosol]
   Genes: artP and ABAYE2160 and ABAYE2161 and ABAYE2159

2. Intracellular transport
   L-Glutamate [cytosol] => L-Glutamate [endoplasmic reticulum]

3. Na+/glutamate symport
   L-Glutamate [extracellular space] + Sodium [extracellular space] => L-Glutamate [cytosol] + Sodium [cytosol]
   Genes: ABAYE1309 or ABAYE2187

Genes: artP, ABAYE2160, ABAYE2161, ABAYE2159, ABAYE1309, ABAYE2187

Subsystem: GLU transport